Aromatic amino acid degradation in an organism or community that the file does not name
Subsystem of iLca334_548 (Fxe/biomodels), a genome-scale metabolic model of an organism or community that the file does not name. It holds 3 reactions.

reaction | equation | compartment | EC | gene rule | PMID
rxn05301: TYRt6 | H+ [extracellular] + L-Tyrosine [extracellular] ⇌ H+ [cytoplasm] + L-Tyrosine [cytoplasm] | several | 2.A.3.1.- | - | -
rxn05306: PHEt6 | L-Phenylalanine [extracellular] + H+ [extracellular] ⇌ L-Phenylalanine [cytoplasm] + H+ [cytoplasm] | several | 2.A.3.1.- | - | -
rxn05663: L-tryptophan transport in via proton symport | L-Tryptophan [extracellular] + H+ [extracellular] ⇌ L-Tryptophan [cytoplasm] + H+ [cytoplasm] | several | 2.A.3.1.- | - | -